Model Exported from COBRA Toolbox (emilpaulitz/PCM): Oxidative phosphate pentose cycle
Organism: an organism or community that the file does not name
22 reactions and 10 genes.

1. D-ribose-5-phosphate aldose-ketose-isomerase, EC 5.3.1.6
   D-Ribose 5-phosphate + 0.000129888 prot_G00875 → Ribulose 5-phosphate  (chloroplast)
   Genes: ATSus_1_3G13930

2. D-ribose-5-phosphate aldose-ketose-isomerase (reversible), EC 5.3.1.6
   Ribulose 5-phosphate + 0.00196342 prot_G00875 → D-Ribose 5-phosphate  (chloroplast)
   Genes: ATSus_1_3G13930

3. D-sedoheptulose-7-phosphate:thiamin diphosphate glycolaldehydetransferase (reversible), EC 2.2.1.1
   D-Ribose 5-phosphate + alpha,beta-Dihydroxyethyl-TPP + 0.173375 prot_G00508 → ThPP, Thiamine pyrophosphate + 2 H+, proton + Sedoheptulose 7-phosphate  (chloroplast)
   Genes: ATSus_1_2G44210

4. D-xylulose-5-phosphate:thiamin diphosphate glycolaldehydetransferase;, EC 2.2.1.1
   ThPP, Thiamine pyrophosphate + 2 H+, proton + Xylulose 5-phosphate + 0.173375 prot_G00508 → Glyceraldehyde 3-phosphate + alpha,beta-Dihydroxyethyl-TPP  (chloroplast)
   Genes: ATSus_1_2G44210

5. D-xylulose-5-phosphate:thiamin diphosphate glycolaldehydetransferase; (reversible), EC 2.2.1.1
   Glyceraldehyde 3-phosphate + alpha,beta-Dihydroxyethyl-TPP + 0.173375 prot_G00508 → ThPP, Thiamine pyrophosphate + 2 H+, proton + Xylulose 5-phosphate  (chloroplast)
   Genes: ATSus_1_2G44210

6. D-xylulose-5-phosphate:thiamin diphosphate glycolaldehydetransferase;, EC 2.2.1.1
   ThPP, Thiamine pyrophosphate + 2 H+, proton + Xylulose 5-phosphate + 0.173354 prot_G00853 → Glyceraldehyde 3-phosphate + alpha,beta-Dihydroxyethyl-TPP  (chloroplast)
   Genes: ATSus_1_3G56090

7. D-xylulose-5-phosphate:thiamin diphosphate glycolaldehydetransferase; (reversible), EC 2.2.1.1
   Glyceraldehyde 3-phosphate + alpha,beta-Dihydroxyethyl-TPP + 0.173354 prot_G00853 → ThPP, Thiamine pyrophosphate + 2 H+, proton + Xylulose 5-phosphate  (chloroplast)
   Genes: ATSus_1_3G56090

8. D-sedoheptulose-7-phosphate:thiamin diphosphate glycolaldehydetransferase, EC 2.2.1.1
   ThPP, Thiamine pyrophosphate + 2 H+, proton + Sedoheptulose 7-phosphate + 0.173375 prot_G00508 → D-Ribose 5-phosphate + alpha,beta-Dihydroxyethyl-TPP  (chloroplast)
   Genes: ATSus_1_2G44210

9. D-sedoheptulose-7-phosphate:thiamin diphosphate glycolaldehydetransferase (reversible), EC 2.2.1.1
   D-Ribose 5-phosphate + alpha,beta-Dihydroxyethyl-TPP + 0.173354 prot_G00853 → ThPP, Thiamine pyrophosphate + 2 H+, proton + Sedoheptulose 7-phosphate  (chloroplast)
   Genes: ATSus_1_3G56090

10. D-sedoheptulose-7-phosphate:thiamin diphosphate glycolaldehydetransferase, EC 2.2.1.1
   ThPP, Thiamine pyrophosphate + 2 H+, proton + Sedoheptulose 7-phosphate + 0.173354 prot_G00853 → D-Ribose 5-phosphate + alpha,beta-Dihydroxyethyl-TPP  (chloroplast)
   Genes: ATSus_1_3G56090

11. alpha-D-Glucose 6-phosphate ketol-isomerase (reversible), EC 5.3.1.9, 5.1.3.15
   2 H+, proton + beta-D-glucose 6-phosphate + 0.0348543 prot_G01161 → alpha-D-Glucose 6-phosphate  (chloroplast)
   Genes: ATSus_1_4G31720

12. alpha-D-Glucose 6-phosphate ketol-isomerase, EC 5.3.1.9, 5.1.3.15
   alpha-D-Glucose 6-phosphate + 0.00797179 prot_G01161 → 2 H+, proton + beta-D-glucose 6-phosphate  (chloroplast)
   Genes: ATSus_1_4G31720

13. sedoheptulose-7-phosphate:D-glyceraldehyde-3-phosphate glyceronetransferase, EC 2.2.1.2
   2 H+, proton + Glyceraldehyde 3-phosphate + Sedoheptulose 7-phosphate + 0.850897 prot_G01241 → D-Fructose 6-phosphate + Erythrose 4-phosphate  (chloroplast)
   Genes: ATSus_1_5G21180

14. alpha-D-Glucose 6-phosphate ketol-isomerase (reversible), EC 5.3.1.9
   D-Fructose 6-phosphate + 0.0239154 prot_G01161 → alpha-D-Glucose 6-phosphate  (chloroplast)
   Genes: ATSus_1_4G31720

15. alpha-D-Glucose 6-phosphate ketol-isomerase, EC 5.3.1.9
   alpha-D-Glucose 6-phosphate + 0.00466817 prot_G01161 → D-Fructose 6-phosphate  (chloroplast)
   Genes: ATSus_1_4G31720

16. sedoheptulose-7-phosphate:D-glyceraldehyde-3-phosphate glyceronetransferase (reversible), EC 2.2.1.2
   D-Fructose 6-phosphate + Erythrose 4-phosphate + 0.496039 prot_G01241 → 2 H+, proton + Glyceraldehyde 3-phosphate + Sedoheptulose 7-phosphate  (chloroplast)
   Genes: ATSus_1_5G21180

17. beta-D-glucose-6-phosphate:NADP+ 1-oxoreductase, EC 1.1.1.49
   NADP+ + beta-D-glucose 6-phosphate + 0.00204559 prot_G00203 → NADPH + H+, proton + Glucono-delta-lactone-6-phosphate  (chloroplast)
   Genes: ATSus_1_1G18210

18. beta-D-glucose-6-phosphate:NADP+ 1-oxoreductase, EC 1.1.1.49
   NADP+ + beta-D-glucose 6-phosphate + 0.00196226 prot_G00321 → NADPH + H+, proton + Glucono-delta-lactone-6-phosphate  (chloroplast)
   Genes: ATSus_1_1G32510

19. beta-D-glucose-6-phosphate:NADP+ 1-oxoreductase, EC 1.1.1.49
   NADP+ + beta-D-glucose 6-phosphate + 0.00195767 prot_G01242 → NADPH + H+, proton + Glucono-delta-lactone-6-phosphate  (chloroplast)
   Genes: ATSus_1_5G20890

20. beta-D-glucose-6-phosphate:NADP+ 1-oxoreductase, EC 1.1.1.49
   NADP+ + beta-D-glucose 6-phosphate + 0.00191003 prot_G01434 → NADPH + H+, proton + Glucono-delta-lactone-6-phosphate  (chloroplast)
   Genes: ATSus_1_5G35960

21. D-Ribulose-5-phosphate 3-epimerase (reversible), EC 5.1.3.1
   Xylulose 5-phosphate + 0.000975235 prot_G01267 → Ribulose 5-phosphate  (chloroplast)
   Genes: ATSus_1_5G60010

22. D-Ribulose-5-phosphate 3-epimerase, EC 5.1.3.1
   Ribulose 5-phosphate + 0.000975235 prot_G01267 → Xylulose 5-phosphate  (chloroplast)
   Genes: ATSus_1_5G60010